Path2Models BMID000000141385: Glutathione metabolism
Organism: Campylobacter fetus subsp. fetus (strain 82-40)
5 reactions and 4 genes.
The model assigns no subsystems; reactions are grouped by the KEGG pathway of their KEGG reaction, so a group may be only a fragment of its pathway. Arrows are two-way because the pipeline did not curate directions.

1. Isocitrate:NADP+ oxidoreductase (decarboxylating) (MNXR31729_i), EC 1.1.1.42
   CO(2) + 2-oxoglutarate + NADPH <=> NADP(+) + isocitrate(3-)  (intracellular)
   Genes: CFF8240_0913
   KEGG R00267

2. L-cysteinylglycine dipeptidase (MNXR718_i), EC 3.4.11.1, 3.4.11.2, 3.4.11.23, 3.4.13.-, 3.4.13.18, 3.4.13.3
   H2O + L-cysteinylglycine <=> glycine + L-cysteine zwitterion  (intracellular)
   Genes: CFF8240_1167 or CFF8240_1073
   KEGG R00899

3. R04951 (MNXR15854_i), EC 3.4.11.1, 3.4.11.2, 3.4.11.23, 3.4.13.-
   H2O + R-S-Cysteinylglycine <=> S-alkyl-L-cysteine + glycine  (intracellular)
   Genes: CFF8240_1167 or CFF8240_1073
   KEGG R04951

4. gamma-L-glutamyl-L-cysteinyl-glycine:spermidine ligase (ADP-forming) (MNXR2823_i), EC 6.3.1.8, 6.3.1.9
   H(+) + glutathionylspermidinium(2+) + ADP + phosphate <=> spermidine(3+) + ATP + glutathione  (intracellular)
   Genes: CFF8240_1661
   KEGG R01917

5. gamma-L-glutamyl-L-cysteinyl-glycine:spermidine amidase (MNXR2822_i), EC 3.5.1.-, 3.5.1.78
   spermidine(3+) + glutathione <=> glutathionylspermidinium(2+) + H2O  (intracellular)
   Genes: CFF8240_1661
   KEGG R01918